Cardiolipin Biosynthesis CL(16:0/i-18:0/19:0/a-25:0) (SMP0208933)

Organism: Homo sapiens
Category: Metabolite Pathway / Metabolic

Summary
Cardiolipin (CL) is an important component of the inner mitochondrial membrane where it constitutes about 20% of the total lipid composition. It is essential for the optimal function of numerous enzymes that are involved in mitochondrial energy metabolism (Wikipedia). Cardiolipin biosynthesis occurs mainly in the mitochondria, but there also exists an alternative synthesis route for CDP-diacylglycerol that takes place in the endoplasmic reticulum. This second route may supplement this pathway. All membrane-localized enzymes are coloured dark green in the image. First, dihydroxyacetone phosphate (or glycerone phosphate) from glycolysis is used by the cytosolic enzyme glycerol-3-phosphate dehydrogenase [NAD(+)] to synthesize sn-glycerol 3-phosphate. Second, the mitochondrial outer membrane enzyme glycerol-3-phosphate acyltransferase esterifies an acyl-group to the sn-1 position of sn-glycerol 3-phosphate to form 1-acyl-sn-glycerol 3-phosphate (lysophosphatidic acid or LPA). Third, the enzyme 1-acyl-sn-glycerol-3-phosphate acyltransferase converts LPA into phosphatidic acid (PA or 1,2-diacyl-sn-glycerol 3-phosphate) by esterifying an acyl-group to the sn-2 position of the glycerol backbone. PA is then transferred to the inner mitochondrial membrane to continue cardiolipin synthesis. Fourth, magnesium-dependent phosphatidate cytidylyltransferase catalyzes the conversion of PA into CDP-diacylglycerol. Fifth, CDP-diacylglycerol--glycerol-3-phosphate 3-phosphatidyltransferase synthesizes phosphatidylglycerophosphate (PGP). Sixth, phosphatidylglycerophosphatase and protein-tyrosine phosphatase dephosphorylates PGP to form phosphatidylglycerol (PG). Last, cardiolipin synthase catalyzes the synthesis of cardiolipin by transferring a phosphatidyl group from a second CDP-diacylglycerol to PG. It requires a divalent metal cation cofactor.

References
PMID 16678169, PMID 21173190, PMID 22409430, PMID 16460752, PMID 24549054, PMID 7772607, PMID 14702039, PMID 17974005